Cardiolipin Biosynthesis CL(a-13:0/i-13:0/i-20:0/a-13:0)[rac] (SMP0379764)

Organism: Homo sapiens
Category: Metabolite Pathway / Metabolic

Summary
Cardiolipin (CL) is an important component of the inner mitochondrial membrane where it constitutes about 20% of the total lipid composition. It is essential for the optimal function of numerous enzymes that are involved in mitochondrial energy metabolism (Wikipedia). Cardiolipin biosynthesis occurs mainly in the mitochondria, but there also exists an alternative synthesis route for CDP-diacylglycerol that takes place in the endoplasmic reticulum. This second route may supplement this pathway. All membrane-localized enzymes are coloured dark green in the image. First, dihydroxyacetone phosphate (or glycerone phosphate) from glycolysis is used by the cytosolic enzyme glycerol-3-phosphate dehydrogenase [NAD(+)] to synthesize sn-glycerol 3-phosphate. Second, the mitochondrial outer membrane enzyme glycerol-3-phosphate acyltransferase esterifies an acyl-group to the sn-1 position of sn-glycerol 3-phosphate to form 1-acyl-sn-glycerol 3-phosphate (lysophosphatidic acid or LPA). Third, the enzyme 1-acyl-sn-glycerol-3-phosphate acyltransferase converts LPA into phosphatidic acid (PA or 1,2-diacyl-sn-glycerol 3-phosphate) by esterifying an acyl-group to the sn-2 position of the glycerol backbone. PA is then transferred to the inner mitochondrial membrane to continue cardiolipin synthesis. Fourth, magnesium-dependent phosphatidate cytidylyltransferase catalyzes the conversion of PA into CDP-diacylglycerol. Fifth, CDP-diacylglycerol--glycerol-3-phosphate 3-phosphatidyltransferase synthesizes phosphatidylglycerophosphate (PGP). Sixth, phosphatidylglycerophosphatase and protein-tyrosine phosphatase dephosphorylates PGP to form phosphatidylglycerol (PG). Last, cardiolipin synthase catalyzes the synthesis of cardiolipin by transferring a phosphatidyl group from a second CDP-diacylglycerol to PG. It requires a divalent metal cation cofactor.

Proteins
Glycerol-3-phosphate dehydrogenase [NAD(+)], cytoplasmic (GPD1, P21695); 1-Acyl-sn-glycerol-3-phosphate acyltransferase epsilon (AGPAT5, Q9NUQ2); Phosphatidate cytidylyltransferase 2 (CDS2, O95674); CDP-diacylglycerol--glycerol-3-phosphate 3-phosphatidyltransferase, mitochondrial (PGS1, Q32NB8); Phosphatidylglycerophosphatase and protein-tyrosine phosphatase 1 (PTPMT1, Q8WUK0); Cardiolipin synthase (CRLS1, Q9UJA2)

Metabolites
Anteisotridecanoyl-CoA; CDP-DG(a-13:0/i-13:0); CDP-DG(i-20:0/a-13:0); Cytidine monophosphate; Cytidine triphosphate; Dihydroxyacetone phosphate; Glycerol 3-phosphate; Isotridecanoyl-CoA; LysoPA(a-13:0/0:0); NAD; NADH; PA(a-13:0/i-13:0); PG(16:0/16:0); PGP(a-13:0/i-13:0)

Reactions among these elements
1. Dihydroxyacetone phosphate + NADH => Glycerol 3-phosphate + NAD; catalysed by Glycerol-3-phosphate dehydrogenase [NAD(+)], cytoplasmic (GPD1)
2. Anteisotridecanoyl-CoA + Glycerol 3-phosphate => Coenzyme A + LysoPA(a-13:0/0:0); catalysed by Glycerol-3-phosphate acyltransferase (GPAM)
3. LysoPA(a-13:0/0:0) + Isotridecanoyl-CoA => PA(a-13:0/i-13:0) + Coenzyme A; catalysed by 1-Acyl-sn-glycerol-3-phosphate acyltransferase epsilon (AGPAT5)
4. Cytidine triphosphate + PA(a-13:0/i-13:0) => Pyrophosphate + CDP-DG(a-13:0/i-13:0); catalysed by Phosphatidate cytidylyltransferase 2 (CDS2)
5. CDP-DG(a-13:0/i-13:0) + Glycerol 3-phosphate => PGP(a-13:0/i-13:0) + Cytidine monophosphate; catalysed by CDP-diacylglycerol--glycerol-3-phosphate 3-phosphatidyltransferase, mitochondrial (PGS1)

References
PMID 16678169, PMID 21173190, PMID 22409430, PMID 18238778, PMID 16460752, PMID 24549054, PMID 7772607, PMID 14702039, PMID 17974005